Cardiolipin Biosynthesis CL(14:1(9Z)/16:1(11Z)/18:1(11Z)/22:1(9Z)) (PW011148)

Organism: Saccharomyces cerevisiae S288C
Source: YMDB

Proteins
Probable 1-acyl-sn-glycerol-3-phosphate acyltransferase (SLC1, YDL052C, P33333); Glycerol-3-phosphate O-acyltransferase 1 (GPT1, YBL011W, P32784); Glycerol-3-phosphate O-acyltransferase 2 (GPT2, YKR067W, P36148); Lysophospholipid acyltransferase (ALE1, YOR175C, Q08548); CDP-diacylglycerol--glycerol-3-phosphate 3-phosphatidyltransferase (PGS1, YCL004W, P25578); Phosphatidate cytidylyltransferase (CDS1, YBR029C, P38221); Cardiolipin synthase (CRD1, YDL142C, Q07560); Lipase 5 (TGL5, YOR081C, Q12043); Lipase 4 (TGL4, YKR089C, P36165); Phosphatidylglycerophosphatase GEP4, mitochondrial (GEP4, YHR100C, P38812); Taz1p (N1NWI7); Cld1p (N1P9W4); Mitochondrial distribution and morphology protein 35 (MDM35, YKL053C-A, O60200); Mitochondrial distribution and morphology protein 10 (MDM10, YAL010C, P18409); Maintenance of mitochondrial morphology protein 1 (MMM1, YLL006W, P41800); Mitochondrial distribution and morphology protein 34 (MDM34, YGL219C, P53083); Phosphatidate cytidylyltransferase, mitochondrial (TAM41, YGR046W, P53230); Protein UPS1, mitochondrial (UPS1, YLR193C, Q05776); Lysophosphatidic acid:oleoyl-CoA acyltransferase 1 (LOA1, YPR139C, Q06508); Mitochondrial distribution and morphology protein 12 (MDM12, YOL009C, Q92328)

Metabolites
Coenzyme A; Glycerol 3-phosphate; Pyrophosphate; LPA(16:0/0:0); Cytidine triphosphate; Palmityl-CoA; Dihydroxyacetone phosphate; Cytidine monophosphate; NADPH; NADP; hexadec-2-enoyl-CoA; palmitoyl-CoA; hydron; water; phosphate; PA(16:0/16:1(9Z)); CL(14:1(9Z)/16:1(11Z)/18:1(11Z)/22:1(9Z)); 1-MLCL(0:0/16:0/16:0/16:0); 2-MLCL(16:0/16:0/16:0/0:0); CDP-DG(14:1(9Z)/16:1(11Z)); CDP-DG(18:1(11Z)/22:1(9Z)); PA(14:1(9Z)/16:1(11Z)); PGP(14:1(9Z)/16:1(11Z)); PG(14:1(9Z)/16:1(11Z)); Glycerone phosphate

Reactions of these enzymes among the pathway's metabolites
1. PA(14:1(9Z)/16:1(11Z)) + Hydrogen Ion + Cytidine triphosphate => Pyrophosphate + CDP-DG(14:1(9Z)/16:1(11Z)); enzyme: Phosphatidate cytidylyltransferase (CDS1), Phosphatidate cytidylyltransferase, mitochondrial (TAM41)
2. CDP-DG(14:1(9Z)/16:1(11Z)) + Glycerol 3-phosphate => PGP(14:1(9Z)/16:1(11Z)) + Hydrogen Ion + Cytidine monophosphate; enzyme: CDP-diacylglycerol--glycerol-3-phosphate 3-phosphatidyltransferase (PGS1)
3. PGP(14:1(9Z)/16:1(11Z)) + Water => Phosphate + PG(14:1(9Z)/16:1(11Z)); enzyme: Phosphatidylglycerophosphatase GEP4, mitochondrial (GEP4)
4. PG(14:1(9Z)/16:1(11Z)) + CDP-DG(18:1(11Z)/22:1(9Z)) => Cytidine monophosphate + Hydrogen Ion + CL(14:1(9Z)/16:1(11Z)/18:1(11Z)/22:1(9Z)); enzyme: Cardiolipin synthase (CRD1)
5. CL(14:1(9Z)/16:1(11Z)/18:1(11Z)/22:1(9Z)) => 1-MLCL(0:0/16:0/16:0/16:0); enzyme: Cld1p (N1P9W4)
6. 2-MLCL(16:0/16:0/16:0/0:0) => CL(14:1(9Z)/16:1(11Z)/18:1(11Z)/22:1(9Z)); enzyme: Taz1p (N1NWI7)